# Streptomycin biosynthesis - Curtobacterium sp. 458
KEGG pathway curb00521
Organism: Curtobacterium sp. 458 (Prokaryotes > Bacteria > Actinomycetota > Curtobacterium)
The steps and any description are KEGG's general ones. This genome's genes are matched to them by orthology.
Only part of this genome's gene assignments is listed here.
Class: Metabolism > Biosynthesis of other secondary metabolites

Streptomycin is an aminocyclitol-aminoglycoside antibiotic produced by Streptomyces griseus. Streptomycin consists of aminocyclitol (streptidine), 6-deoxyhexose (streptose), and N-methyl-L-glucosamine moieties, which are formed by independent biosynthetic pathways. All of the moieties are derived from D-glucose. The streptidine moiety is synthesized via myo-inositol, which is then oxidized at C-1 and transaminated to give scyllo-inosamine. After phosphorylation, the compound is transamidinated by arginine. The same procedure is repeated at the C-3 position. The streptose moiety is made from D-glucose via a dTDP-glucose pathway. The exact biosynthetic route for the N-methyl-L-glucosamine moiety is unknown, though the biosynthetic gene cluster have been proposed.

## Reactions
  dTDP-glucose => dTDP-4-oxo-6-deoxy-D-glucose. dTDP-glucose <=> dTDP-4-oxo-6-deoxy-D-glucose + H2O (R06513, EC 4.2.1.46). Catalysed by dTDP-glucose 4,6-dehydratase: rfbB (QPJ90_11415).
  D-Glucose 1-phosphate <=> D-Glucose 6-phosphate (R08639, EC 5.4.2.2). Catalysed by phosphoglucomutase: pgm (QPJ90_01730).
